One subsystem of EMBL GEMs Cryptobacterium curtum DSM 15641, a genome-scale metabolic model of Cryptobacterium curtum DSM 15641: 5 reactions.
The model file names no subsystems; reactions are grouped by the subsystem or pathway that their identifiers have in BiGG, VMH, KEGG or MetaCyc, so a group may be only a fragment of its pathway.

- Fe-enterobactin [extracellular space] + H+ [periplasm] => H+ [cytosol] + Fe-enterobactin [periplasm]. Fe-enterobactin transport via ton system (extracellular), no gene assigned.
- Hexadecanoate (n-C16:0) [extracellular space] => Hexadecanoate (n-C16:0) [periplasm]. Hexadecanoate transport via facilitated irreversible diffusion (extracellular to periplasm), no gene assigned.
- Protoheme [periplasm] => Protoheme [extracellular space]. Protoheme transport irreversible out via diffusion (periplasm to extracellular), no gene assigned.
- H+ [periplasm] + Salmochelin-S4-Fe-III [extracellular space] => H+ [cytosol] + Salmochelin-S4-Fe-III [periplasm]. Salmochelin S4 Fe III transport via ton system extracellular, no gene assigned.
- Tetradecenoate (n-C14:1) [extracellular space] => Tetradecenoate (n-C14:1) [periplasm]. Tetradecenoate transport via facilitated irreversible diffusion (extracellular to periplasm), no gene assigned.

Subsystem: Transport, Outer Membrane